Path2Models BMID000000141905: Benzoate degradation
Organism: Halorhodospira halophila (strain DSM 244 / SL1)
9 reactions and 3 genes.
The model assigns no subsystems; reactions are grouped by the KEGG pathway of their KEGG reaction, so a group may be only a fragment of its pathway. Arrows are two-way because the pipeline did not curate directions.

1. Acetyl-CoA:acetyl-CoA C-acetyltransferase (MNXR341_i), EC 2.3.1.16, 2.3.1.9
   CoA + acetoacetyl-CoA(4-) <=> 2 acetyl-CoA(4-)  (intracellular)
   Genes: Hhal_1685

2. acetaldehyde:NAD+ oxidoreductase (CoA-acetylating) (MNXR353_i), EC 1.2.1.10
   H(+) + NADH(2-) + acetyl-CoA(4-) <=> CoA + acetaldehyde + NAD(+)  (intracellular)
   Genes: MetaCyc_GI3I_2025_MONOMER

3. 2-Hydroxymuconate semialdehyde:NAD+ 6-oxidoreductase (MNXR55632_i), EC 1.2.1.-, 1.2.1.32, 1.2.1.85
   2-Hydroxymuconate semialdehyde + H2O + NAD(+) <=> H(+) + NADH(2-) + (3E)-2-oxohex-3-enedioate  (intracellular)
   Genes: MetaCyc_GI3I_2025_MONOMER

4. 4-Oxalocrotonate carboxy-lyase (MNXR59375_i), EC 4.1.1.77
   H(+) + (3E)-2-oxohex-3-enedioate <=> CO(2) + 2-Hydroxy-2,4-pentadienoate  (intracellular)

5. 4-Carboxymuconolactone carboxy-lyase (MNXR228_i), EC 4.1.1.44
   H(+) + 2-(carboxylatomethyl)-5-oxo-2,5-dihydro-2-furoate(2-) <=> CO(2) + 5-oxo-4,5-dihydro-2-furylacetate  (intracellular)
   Genes: MetaCyc_GI3I_1157_MONOMER

6. 4-carboxymethylbut-3-en-4-olide enol-lactonohydrolase (MNXR4008_i), EC 3.1.1.24
   H2O + 5-oxo-4,5-dihydro-2-furylacetate <=> H(+) + 3-oxoadipate  (intracellular)

7. (S)-3-Hydroxybutanoyl-CoA hydro-lyase (MNXR1863_i), EC 4.2.1.-, 4.2.1.116, 4.2.1.17, 4.2.1.55
   H2O + crotonoyl-CoA(4-) <=> (S)-3-hydroxybutanoyl-CoA(4-)  (intracellular)

8. 2-Carboxy-2,5-dihydro-5-oxofuran-2-acetate lyase (decyclizing) (MNXR3655_i), EC 5.5.1.2
   H(+) + 3-carboxy-cis,cis-muconate(3-) <=> 2-(carboxylatomethyl)-5-oxo-2,5-dihydro-2-furoate(2-)  (intracellular)

9. Protocatechuate:oxygen 3,4-oxidoreductase (decyclizing) (MNXR4119_i), EC 1.13.11.3
   2 H(+) + 3-carboxy-cis,cis-muconate(3-) <=> 3,4-dihydroxybenzoate + dioxygen  (intracellular)

Genes: Hhal_1685, MetaCyc_GI3I_2025_MONOMER, MetaCyc_GI3I_1157_MONOMER